AGORA2 Bacillus thuringiensis serovar thuringiensis str IS5056: Alanine and aspartate metabolism
Organism: Bacillus thuringiensis serovar thuringiensis str IS5056
11 reactions and 32 genes.

- L-alanine + Water + Nicotinamide adenine dinucleotide -> proton + Nicotinamide adenine dinucleotide - reduced + Ammonium + Pyruvate in the cytosol. L-alanine dehydrogenase (EC 1.4.1.1), encoded by 1286404.3.530.peg or 1286404.3.4752.peg.
- L-alanine <-> D-alanine in the cytosol. Alanine Racemase (EC 5.1.1.1), encoded by 1286404.3.233.peg or 1286404.3.2073.peg.
- 2 D-alanine + ATP -> ADP + D-Alanyl-D-alanine + proton + hydrogenphosphate in the cytosol. D-alanine--D-alanine ligase (EC 6.3.2.4), no gene assigned.
- D-alanine + Flavin adenine dinucleotide oxidized + Water -> Flavin adenine dinucleotide reduced + Ammonium + Pyruvate in the cytosol. D-Amino acid dehydrogenase (EC 1.4.99.1), encoded by H175_RS13775.
- N(omega)-(L-Arginino)succinate <-> L-arginine + Fumarate in the cytosol. Argininosuccinate Lyase (EC 4.3.2.1), encoded by 1286404.3.277_25.peg or 1286404.3.3582_26.peg or 1286404.3.4758_26.peg.
- L-aspartate + ATP + L-citrulline -> AMP + N(omega)-(L-Arginino)succinate + proton + Diphosphate in the cytosol. Argininosuccinate Synthase (EC 6.3.4.5), encoded by 1286404.3.4759_23.peg.
- L-aspartate + ATP + L-glutamine + Water -> AMP + L-asparagine + L-glutamate + proton + Diphosphate in the cytosol. Asparagine Synthase (Glutamine-Hydrolysing) (EC 6.3.5.4), encoded by 1286404.3.1123_14.peg or 1286404.3.1672_11.peg or 1286404.3.2223_11.peg or 1286404.3.6885_11.peg or 1286404.3.6887_11.peg.
- L-asparagine + Water -> L-aspartate + Ammonium in the cytosol. L-Asparagine Amidohydrolase / Cyanoamino Acid Metabolism / Nitrogen Metabolism Ec:3.5.1.1 Ec:3.5.1.38, encoded by 1286404.3.1460_15.peg.
- L-aspartate + ATP + Ammonium -> AMP + L-asparagine + proton + Diphosphate in the cytosol. asparagine synthetase (EC 6.3.1.1), encoded by 1286404.3.1726.peg.
- L-aspartate -> Fumarate + Ammonium in the cytosol. L-aspartase (EC 4.3.1.1), encoded by H175_RS03005 or H175_RS08760.
- 2-Oxoglutarate + L-aspartate <-> L-glutamate + Oxaloacetate in the cytosol. Aspartate Transaminase (EC 2.6.1.1), encoded by 1286404.3.1510.peg or 1286404.3.1993.peg or 1286404.3.2575.peg or 1286404.3.2605.peg or 1286404.3.2731.peg or 1286404.3.2804.peg or 1286404.3.3105.peg or 1286404.3.3789.peg or 1286404.3.5020.peg or 1286404.3.6818.peg or 1286404.3.6857.peg or 1286404.3.6858.peg or 1286404.3.6895.peg or 1286404.3.76.peg.